A KEGG organism pathway
Organism: Helicobacter pylori 83 (Prokaryotes > Bacteria > Campylobacterota > Helicobacter)
The steps and any description are KEGG's general ones. This genome's genes are matched to them by orthology.

Reaction sequence 1
(1) Phosphoenolpyruvate + D-Erythrose 4-phosphate => 2-Dehydro-3-deoxy-D-arabino-heptonate 7-phosphate. Phosphoenolpyruvate + D-Erythrose 4-phosphate + H2O <=> 2-Dehydro-3-deoxy-D-arabino-heptonate 7-phosphate + Orthophosphate (R01826, EC 2.5.1.54). Catalysed by 3-deoxy-7-phosphoheptulonate synthase: HMPREF0462_0188.
(2) 2-Dehydro-3-deoxy-D-arabino-heptonate 7-phosphate => 3-Dehydroquinate. 2-Dehydro-3-deoxy-D-arabino-heptonate 7-phosphate <=> 3-Dehydroquinate + Orthophosphate (R03083, EC 4.2.3.4). Catalysed by 3-dehydroquinate synthase: aroB (HMPREF0462_0336).
(3) 3-Dehydroquinate => 3-Dehydroshikimate. 3-Dehydroquinate <=> 3-Dehydroshikimate + H2O (R03084, EC 4.2.1.10). Catalysed by 3-dehydroquinate dehydratase II: aroQ (HMPREF0462_0468).
(4) 3-Dehydroshikimate => Shikimate. Shikimate + NADP+ <=> 3-Dehydroshikimate + NADPH + H+ (R02413, EC 1.1.1.25). Catalysed by shikimate dehydrogenase: aroE (HMPREF0462_1265).
(5) Shikimate => Shikimate 3-phosphate. ATP + Shikimate <=> ADP + Shikimate 3-phosphate (R02412, EC 2.7.1.71). Catalysed by shikimate kinase: aroK (HMPREF0462_0211).
(6) Shikimate 3-phosphate => 5-O-(1-Carboxyvinyl)-3-phosphoshikimate. Phosphoenolpyruvate + Shikimate 3-phosphate <=> Orthophosphate + 5-O-(1-Carboxyvinyl)-3-phosphoshikimate (R03460, EC 2.5.1.19). Catalysed by 3-phosphoshikimate 1-carboxyvinyltransferase: aroA (HMPREF0462_1067).
(7) 5-O-(1-Carboxyvinyl)-3-phosphoshikimate => Chorismate. 5-O-(1-Carboxyvinyl)-3-phosphoshikimate <=> Chorismate + Orthophosphate (R01714, EC 4.2.3.5). Catalysed by chorismate synthase: aroC (HMPREF0462_0722).

Reaction sequence 2
(1) Chorismate => Anthranilate. Chorismate + Ammonia <=> Anthranilate + Pyruvate + H2O (R00985, EC 4.1.3.27). Catalysed by anthranilate synthase component I: trpE (HMPREF0462_1298); anthranilate synthase component II: HMPREF0462_1297. Alternatively: Chorismate + L-Glutamine <=> Anthranilate + Pyruvate + L-Glutamate (R00986, EC 4.1.3.27). Catalysed by anthranilate synthase component I: trpE; anthranilate synthase component II: HMPREF0462_1297.
(2) Anthranilate => N-(5-Phospho-D-ribosyl)anthranilate. N-(5-Phospho-D-ribosyl)anthranilate + Diphosphate <=> Anthranilate + 5-Phospho-alpha-D-ribose 1-diphosphate (R01073, EC 2.4.2.18). Catalysed by anthranilate phosphoribosyltransferase: trpD (HMPREF0462_1296).
(3) N-(5-Phospho-D-ribosyl)anthranilate <=> 1-(2-Carboxyphenylamino)-1-deoxy-D-ribulose 5-phosphate (R03509, EC 5.3.1.24). Catalysed by indole-3-glycerol phosphate synthase / phosphoribosylanthranilate isomerase: trpC (HMPREF0462_1295).
(4) 1-(2-Carboxyphenylamino)-1-deoxy-D-ribulose 5-phosphate => Indoleglycerol phosphate. 1-(2-Carboxyphenylamino)-1-deoxy-D-ribulose 5-phosphate <=> Indoleglycerol phosphate + CO2 + H2O (R03508, EC 4.1.1.48). Catalysed by indole-3-glycerol phosphate synthase: HMPREF0462_0329; indole-3-glycerol phosphate synthase / phosphoribosylanthranilate isomerase: trpC.
(5) Indoleglycerol phosphate => L-Tryptophan. L-Serine + Indoleglycerol phosphate <=> L-Tryptophan + D-Glyceraldehyde 3-phosphate + H2O (R02722, EC 4.2.1.20). Catalysed by tryptophan synthase alpha chain: trpA (HMPREF0462_1293); tryptophan synthase beta chain: trpB (HMPREF0462_1294).

Reaction sequence 3
(1) L-Aspartate => 4-Phospho-L-aspartate. ATP + L-Aspartate <=> ADP + 4-Phospho-L-aspartate (R00480, EC 2.7.2.4). Catalysed by aspartate kinase: HMPREF0462_1243.
(2) 4-Phospho-L-aspartate => L-Aspartate 4-semialdehyde. L-Aspartate 4-semialdehyde + Orthophosphate + NADP+ <=> 4-Phospho-L-aspartate + NADPH + H+ (R02291, EC 1.2.1.11). Catalysed by aspartate-semialdehyde dehydrogenase: asd (HMPREF0462_1201).
(3) L-Aspartate 4-semialdehyde => L-Homoserine. L-Homoserine + NAD+ <=> L-Aspartate 4-semialdehyde + NADH + H+ (R01773, EC 1.1.1.3). Catalysed by homoserine dehydrogenase: HMPREF0462_0584. Alternatively: L-Homoserine + NADP+ <=> L-Aspartate 4-semialdehyde + NADPH + H+ (R01775, EC 1.1.1.3). Catalysed by homoserine dehydrogenase: HMPREF0462_0584.
(4) L-Homoserine => O-Phospho-L-homoserine. ATP + L-Homoserine <=> ADP + O-Phospho-L-homoserine (R01771, EC 2.7.1.39). Catalysed by homoserine kinase: thrB (HMPREF0462_0456).
(5) O-Phospho-L-homoserine => L-Threonine. O-Phospho-L-homoserine + H2O <=> L-Threonine + Orthophosphate (R01466, EC 4.2.3.1). Catalysed by threonine synthase: thrC (HMPREF0462_0152).

Reaction sequence 4
(1) D-Fructose 6-phosphate + D-Glyceraldehyde 3-phosphate <=> D-Erythrose 4-phosphate + D-Xylulose 5-phosphate (R01067, EC 2.2.1.1). Catalysed by transketolase: tkt (HMPREF0462_0418).
(2) D-Erythrose 4-phosphate + D-Fructose 6-phosphate <=> Sedoheptulose 7-phosphate + D-Glyceraldehyde 3-phosphate. Sedoheptulose 7-phosphate + D-Glyceraldehyde 3-phosphate <=> D-Erythrose 4-phosphate + D-Fructose 6-phosphate (R08575, EC 2.2.1.2). Catalysed by transaldolase: tal (HMPREF0462_1478).
(3) Sedoheptulose 7-phosphate + D-Glyceraldehyde 3-phosphate <=> D-Ribose 5-phosphate + D-Xylulose 5-phosphate (R01641, EC 2.2.1.1). Catalysed by transketolase: tkt.
(4) D-Xylulose 5-phosphate <=> D-Ribulose 5-phosphate. D-Ribulose 5-phosphate <=> D-Xylulose 5-phosphate (R01529, EC 5.1.3.1). Catalysed by ribulose-phosphate 3-epimerase: rpe (HMPREF0462_1550).
(5) D-Ribulose 5-phosphate <=> D-Ribose 5-phosphate. D-Ribose 5-phosphate <=> D-Ribulose 5-phosphate (R01056, EC 5.3.1.6). Catalysed by ribose 5-phosphate isomerase B: rpiB (HMPREF0462_0842).

Reaction sequence 5
(1) Oxaloacetate + Acetyl-CoA => Citrate. Citrate + CoA <=> Acetyl-CoA + H2O + Oxaloacetate (R00351, EC 2.3.3.1). Catalysed by citrate synthase: gltA (HMPREF0462_1376).
(2) Citrate => Isocitrate. Citrate <=> cis-Aconitate + H2O (R01325, EC 4.2.1.3). Catalysed by aconitate hydratase 2 / 2-methylisocitrate dehydratase: acnB (HMPREF0462_0628). Then: Isocitrate <=> cis-Aconitate + H2O (R01900, EC 4.2.1.3). Catalysed by aconitate hydratase 2 / 2-methylisocitrate dehydratase: acnB. Alternatively: Citrate <=> Isocitrate (R01324, EC 4.2.1.3). Catalysed by aconitate hydratase 2 / 2-methylisocitrate dehydratase: acnB.
(3) Isocitrate => 2-Oxoglutarate. Isocitrate + NADP+ <=> Oxalosuccinate + NADPH + H+ (R01899, EC 1.1.1.42). Catalysed by isocitrate dehydrogenase: icd (HMPREF0462_1375). Then: Oxalosuccinate <=> 2-Oxoglutarate + CO2 (R00268, EC 1.1.1.42). Catalysed by isocitrate dehydrogenase: icd. Alternatively: Isocitrate + NADP+ <=> 2-Oxoglutarate + CO2 + NADPH + H+ (R00267, EC 1.1.1.42). Catalysed by isocitrate dehydrogenase: icd.

Reaction sequence 6
(1) L-Serine => O-Acetyl-L-serine. L-Serine + Acetyl-CoA <=> O-Acetyl-L-serine + CoA (R00586, EC 2.3.1.30). Catalysed by serine O-acetyltransferase: cysE (HMPREF0462_1223).
(2) O-Acetyl-L-serine + Hydrogen sulfide => L-Cysteine. O-Acetyl-L-serine + Hydrogen sulfide <=> L-Cysteine + Acetate (R00897, EC 2.5.1.47). Catalysed by cysteine synthase: HMPREF0462_0162.

Reaction sequence 7 (genes listed for only part of it)
(1) L-Aspartate => 4-Phospho-L-aspartate. Reaction R00480 (HMPREF0462_1243), as in step 1 of reaction sequence 3.
(2) 4-Phospho-L-aspartate => L-Aspartate 4-semialdehyde. Reaction R02291 (asd), as in step 2 of reaction sequence 3.
(3) L-Aspartate 4-semialdehyde => (2S,4S)-4-Hydroxy-2,3,4,5-tetrahydrodipicolinate. L-Aspartate 4-semialdehyde + Pyruvate <=> (2S,4S)-4-Hydroxy-2,3,4,5-tetrahydrodipicolinate + H2O (R10147, EC 4.3.3.7). Catalysed by 4-hydroxy-tetrahydrodipicolinate synthase: dapA (HMPREF0462_0494).
(4) (2S,4S)-4-Hydroxy-2,3,4,5-tetrahydrodipicolinate => 2,3,4,5-Tetrahydrodipicolinate. 2,3,4,5-Tetrahydrodipicolinate + NAD+ + H2O <=> (2S,4S)-4-Hydroxy-2,3,4,5-tetrahydrodipicolinate + NADH + H+ (R04198, EC 1.17.1.8). Catalysed by 4-hydroxy-tetrahydrodipicolinate reductase: dapB (HMPREF0462_0912). Alternatively: 2,3,4,5-Tetrahydrodipicolinate + NADP+ + H2O <=> (2S,4S)-4-Hydroxy-2,3,4,5-tetrahydrodipicolinate + NADPH + H+ (R04199, EC 1.17.1.8). Catalysed by 4-hydroxy-tetrahydrodipicolinate reductase: dapB.
(5) 2,3,4,5-Tetrahydrodipicolinate => N-Succinyl-2-L-amino-6-oxoheptanedioate. Succinyl-CoA + 2,3,4,5-Tetrahydrodipicolinate + H2O <=> CoA + N-Succinyl-2-L-amino-6-oxoheptanedioate (R04365, EC 2.3.1.117). Catalysed by 2,3,4,5-tetrahydropyridine-2,6-dicarboxylate N-succinyltransferase: HMPREF0462_0785.
(6) N-Succinyl-2-L-amino-6-oxoheptanedioate => N-Succinyl-LL-2,6-diaminoheptanedioate. Reaction R04475. No gene is listed for this step.
(7) N-Succinyl-LL-2,6-diaminoheptanedioate => LL-2,6-Diaminoheptanedioate. N-Succinyl-LL-2,6-diaminoheptanedioate + H2O <=> Succinate + LL-2,6-Diaminoheptanedioate (R02734, EC 3.5.1.18). Catalysed by succinyl-diaminopimelate desuccinylase: dapE (HMPREF0462_0267).
(8) LL-2,6-Diaminoheptanedioate <=> meso-2,6-Diaminoheptanedioate (R02735, EC 5.1.1.7). Catalysed by diaminopimelate epimerase: dapF (HMPREF0462_0850).
(9) meso-2,6-Diaminoheptanedioate => L-Lysine. meso-2,6-Diaminoheptanedioate <=> L-Lysine + CO2 (R00451, EC 4.1.1.20). Catalysed by diaminopimelate decarboxylase: lysA (HMPREF0462_0347).

Reaction sequence 8 (genes listed for only part of it)
(1) Pyruvate => (S)-2-Acetolactate. Reaction R00226. No gene is listed for this step.
(2) (S)-2-Acetolactate <=> 3-Hydroxy-3-methyl-2-oxobutanoic acid (R05071, EC 1.1.1.86). Catalysed by ketol-acid reductoisomerase: ilvC (HMPREF0462_0388).
(3) 3-Hydroxy-3-methyl-2-oxobutanoic acid => (R)-2,3-Dihydroxy-3-methylbutanoate. (R)-2,3-Dihydroxy-3-methylbutanoate + NADP+ <=> 3-Hydroxy-3-methyl-2-oxobutanoic acid + NADPH + H+ (R04440, EC 1.1.1.86). Catalysed by ketol-acid reductoisomerase: ilvC.
  Alternative to steps 2-3: (S)-2-Acetolactate => (R)-2,3-Dihydroxy-3-methylbutanoate. (R)-2,3-Dihydroxy-3-methylbutanoate + NADP+ <=> (S)-2-Acetolactate + NADPH + H+ (R04439, EC 1.1.1.86). Catalysed by ketol-acid reductoisomerase: ilvC.
(4) (R)-2,3-Dihydroxy-3-methylbutanoate => 3-Methyl-2-oxobutanoic acid. Reaction R04441. No gene is listed for this step.
(5) 3-Methyl-2-oxobutanoic acid <=> L-Valine. L-Valine + 2-Oxoglutarate <=> 3-Methyl-2-oxobutanoic acid + L-Glutamate (R01214, EC 2.6.1.42). Catalysed by branched-chain amino acid aminotransferase: ilvE (HMPREF0462_1449).
(6) New starting compound: 2-Oxobutanoate => (S)-2-Aceto-2-hydroxybutanoate. Reaction R08648. No gene is listed for this step.
(7) (S)-2-Aceto-2-hydroxybutanoate <=> (R)-3-Hydroxy-3-methyl-2-oxopentanoate (R05069, EC 1.1.1.86). Catalysed by ketol-acid reductoisomerase: ilvC.
(8) (R)-3-Hydroxy-3-methyl-2-oxopentanoate => (R)-2,3-Dihydroxy-3-methylpentanoate. (R)-2,3-Dihydroxy-3-methylpentanoate + NADP+ <=> (R)-3-Hydroxy-3-methyl-2-oxopentanoate + NADPH + H+ (R05068, EC 1.1.1.86). Catalysed by ketol-acid reductoisomerase: ilvC.
(9) (R)-2,3-Dihydroxy-3-methylpentanoate => (S)-3-Methyl-2-oxopentanoic acid. Reaction R05070. No gene is listed for this step.
(10) (S)-3-Methyl-2-oxopentanoic acid <=> L-Isoleucine. L-Isoleucine + 2-Oxoglutarate <=> (S)-3-Methyl-2-oxopentanoic acid + L-Glutamate (R02199, EC 2.6.1.42). Catalysed by branched-chain amino acid aminotransferase: ilvE.

Reaction sequence 9 (genes listed for only part of it)
(1) Glycerone phosphate <=> D-Glyceraldehyde 3-phosphate. D-Glyceraldehyde 3-phosphate <=> Glycerone phosphate (R01015, EC 5.3.1.1). Catalysed by triosephosphate isomerase (TIM): tpiA (HMPREF0462_0247).
(2) D-Glyceraldehyde 3-phosphate <=> 3-Phospho-D-glyceroyl phosphate. D-Glyceraldehyde 3-phosphate + Orthophosphate + NAD+ <=> 3-Phospho-D-glyceroyl phosphate + NADH + H+ (R01061, EC 1.2.1.12). Catalysed by glyceraldehyde 3-phosphate dehydrogenase (phosphorylating): gap (HMPREF0462_0060), gap (HMPREF0462_0972).
(3) 3-Phospho-D-glyceroyl phosphate <=> 3-Phospho-D-glycerate. ATP + 3-Phospho-D-glycerate <=> ADP + 3-Phospho-D-glyceroyl phosphate (R01512, EC 2.7.2.3). Catalysed by phosphoglycerate kinase: pgk (HMPREF0462_0061).
(4) 3-Phospho-D-glycerate <=> 2-Phospho-D-glycerate. 2-Phospho-D-glycerate <=> 3-Phospho-D-glycerate (R01518, EC 5.4.2.12). Catalysed by 2,3-bisphosphoglycerate-independent phosphoglycerate mutase: gpmI (HMPREF0462_1029).
(5) 2-Phospho-D-glycerate <=> Phosphoenolpyruvate. 2-Phospho-D-glycerate <=> Phosphoenolpyruvate + H2O (R00658, EC 4.2.1.11). Catalysed by enolase 1/2/3: eno (HMPREF0462_0208).
(6) Phosphoenolpyruvate => Pyruvate. Reaction R00200. No gene is listed for this step.

Reaction sequence 10
(1) Chorismate <=> Prephenate (R01715, EC 5.4.99.5). Catalysed by chorismate mutase: HMPREF0462_0348.
(2) Prephenate => 3-(4-Hydroxyphenyl)pyruvate. Prephenate + NAD+ <=> 3-(4-Hydroxyphenyl)pyruvate + CO2 + NADH + H+ (R01728, EC 1.3.1.12). Catalysed by prephenate dehydrogenase: HMPREF0462_0027.
(3) 3-(4-Hydroxyphenyl)pyruvate => L-Tyrosine. L-Tyrosine + 2-Oxoglutarate <=> 3-(4-Hydroxyphenyl)pyruvate + L-Glutamate (R00734, EC 2.6.1.1). Catalysed by aspartate aminotransferase: HMPREF0462_0731.

Reaction sequence 11 (genes listed for only part of it)
(1) 3-Phospho-D-glycerate <=> 3-Phosphonooxypyruvate. 3-Phospho-D-glycerate + NAD+ <=> 3-Phosphonooxypyruvate + NADH + H+ (R01513, EC 1.1.1.95). Catalysed by D-3-phosphoglycerate dehydrogenase / 2-oxoglutarate reductase: serA (HMPREF0462_1071).
(2) 3-Phosphonooxypyruvate <=> O-Phospho-L-serine. Reaction R04173. No gene is listed for this step.
(3) O-Phospho-L-serine => L-Serine. O-Phospho-L-serine + H2O <=> L-Serine + Orthophosphate (R00582, EC 3.1.3.3). Catalysed by phosphoserine phosphatase: serB (HMPREF0462_0711).

Further reactions
  L-Cystathionine => L-Homocysteine. L-Cystathionine + H2O <=> L-Homocysteine + Ammonia + Pyruvate (R01286, EC 4.4.1.13). Catalysed by cysteine-S-conjugate beta-lyase: metC (HMPREF0462_0161).
  L-Methionine => S-Adenosyl-L-methionine. Orthophosphate + Diphosphate + S-Adenosyl-L-methionine <=> ATP + L-Methionine + H2O (R00177, EC 2.5.1.6). Catalysed by S-adenosylmethionine synthetase: metK (HMPREF0462_0250).
  S-Ribosyl-L-homocysteine => L-Homocysteine. S-Ribosyl-L-homocysteine <=> (S)-4,5-Dihydroxypentane-2,3-dione + L-Homocysteine (R01291, EC 4.4.1.21). Catalysed by S-ribosylhomocysteine lyase: luxS (HMPREF0462_0160).
  L-Arginine => L-Ornithine + Urea. L-Arginine + H2O <=> L-Ornithine + Urea (R00551, EC 3.5.3.1). Catalysed by arginase: rocF (HMPREF0462_1538).
  D-Fructose 1,6-bisphosphate <=> D-Glyceraldehyde 3-phosphate. D-Fructose 1,6-bisphosphate <=> Glycerone phosphate + D-Glyceraldehyde 3-phosphate (R01068, EC 4.1.2.13). Catalysed by fructose-bisphosphate aldolase, class II: fba (HMPREF0462_0231).
  (S)-1-Pyrroline-5-carboxylate => L-Proline. L-Proline + NADP+ <=> (S)-1-Pyrroline-5-carboxylate + NADPH + H+ (R01251, EC 1.5.1.2). Catalysed by pyrroline-5-carboxylate reductase: proC (HMPREF0462_1168).
  Phenylpyruvate => L-Phenylalanine. L-Phenylalanine + 2-Oxoglutarate <=> Phenylpyruvate + L-Glutamate (R00694, EC 2.6.1.1). Catalysed by aspartate aminotransferase: HMPREF0462_0731.
  D-Ribose 5-phosphate => 5-Phospho-alpha-D-ribose 1-diphosphate. ATP + D-Ribose 5-phosphate <=> AMP + 5-Phospho-alpha-D-ribose 1-diphosphate (R01049, EC 2.7.6.1). Catalysed by ribose-phosphate pyrophosphokinase: prs (HMPREF0462_0668).
  N6-(L-1,3-Dicarboxypropyl)-L-lysine => L-Lysine. N6-(L-1,3-Dicarboxypropyl)-L-lysine + NAD+ + H2O <=> L-Lysine + 2-Oxoglutarate + NADH + H+ (R00715, EC 1.5.1.7). Catalysed by saccharopine dehydrogenase (NAD+, L-lysine forming): LYS1 (HMPREF0462_1493).
  L-Aspartate <=> Oxaloacetate. L-Aspartate + 2-Oxoglutarate <=> Oxaloacetate + L-Glutamate (R00355, EC 2.6.1.1). Catalysed by aspartate aminotransferase: HMPREF0462_0731.
  L-Glutamate => L-Glutamine. ATP + L-Glutamate + Ammonia <=> ADP + Orthophosphate + L-Glutamine (R00253, EC 6.3.1.2). Catalysed by glutamine synthetase: glnA (HMPREF0462_0909).
  Glycine <=> L-Serine. 5,10-Methylenetetrahydrofolate + Glycine + H2O <=> Tetrahydrofolate + L-Serine (R00945, EC 2.1.2.1). Catalysed by glycine hydroxymethyltransferase: glyA (HMPREF0462_0238).
  L-Serine => Pyruvate. L-Serine <=> Pyruvate + Ammonia (R00220, EC 4.3.1.17). Catalysed by L-serine dehydratase: HMPREF0462_0186.
  (S)-1-Pyrroline-5-carboxylate => L-Proline. L-Proline + NAD+ <=> (S)-1-Pyrroline-5-carboxylate + NADH + H+ (R01248, EC 1.5.1.2). Catalysed by pyrroline-5-carboxylate reductase: proC.
  O-Phospho-L-serine => L-Cysteine. O-Phospho-L-serine + Hydrogen sulfide <=> L-Cysteine + Orthophosphate (R07274, EC 2.5.1.47). Catalysed by cysteine synthase: HMPREF0462_0162.
  L-Leucine <=> 4-Methyl-2-oxopentanoate. L-Leucine + 2-Oxoglutarate <=> 4-Methyl-2-oxopentanoate + L-Glutamate (R01090, EC 2.6.1.42). Catalysed by branched-chain amino acid aminotransferase: ilvE.

Name of this pathway: Biosynthesis of amino acids - Helicobacter pylori 83
KEGG pathway hpx01230
Class: Pathway map

Modules complete in this genome
  Cysteine biosynthesis, serine => cysteine (M00021)
  Shikimate pathway, phosphoenolpyruvate + erythrose-4P => chorismate (M00022)
  Tryptophan biosynthesis, chorismate => tryptophan (M00023)
  Citrate cycle, first carbon oxidation, oxaloacetate => 2-oxoglutarate (M00010)
  PRPP biosynthesis, ribose-5P => PRPP (M00005)
  Pentose phosphate pathway, non-oxidative phase, fructose-6P => ribose-5P (M00007)
  Threonine biosynthesis, aspartate => homoserine => threonine (M00018)
